Peptide metabolism in Escherichia coli O5 K4 L H4 str ATCC 23502
Subsystem of AGORA2 Escherichia coli O5 K4 L H4 str ATCC 23502, a genome-scale metabolic model of Escherichia coli O5 K4 L H4 str ATCC 23502, version 2.01. It holds 18 reactions and 8 genes.

1. Hydrolysis of L-alanyl-L-aspartate (ALAASP1c), EC 3.4.11.23
   L-alanyl-L-aspartate + H2O <=> L-alanine + L-aspartate  (cytosol)
   Genes: ECK4_RS12385 or ECK4_RS16890 or ECK4_RS02060 or ECK4_RS03435 or ECK4_RS00780 or ECK4_RS05150 or ECK4_RS08920 or (ECK4_RS14480 or ECK4_RS05150)
   MetaNetX MNXR63966

2. Hydrolysis of L-alanyl-L-glutamine (ALAGLN1c), EC 3.4.11.23
   L-alanyl-L-glutamine + H2O <=> L-alanine + L-glutamine  (cytosol)
   Genes: ECK4_RS12385 or ECK4_RS16890 or ECK4_RS02060 or ECK4_RS03435 or ECK4_RS00780 or ECK4_RS05150 or ECK4_RS08920 or (ECK4_RS14480 or ECK4_RS05150)
   MetaNetX MNXR63967

3. Hydrolysis of L-alanyl-L-glutamate (ALAGLU1c), EC 3.4.11.23
   L-alanyl-L-glutamate + H2O <=> L-alanine + L-glutamate  (cytosol)
   Genes: ECK4_RS12385 or ECK4_RS16890 or ECK4_RS02060 or ECK4_RS03435 or ECK4_RS00780 or ECK4_RS05150 or ECK4_RS08920 or (ECK4_RS05150 or ECK4_RS14480)
   MetaNetX MNXR46338

4. Hydrolysis of L-alanylglycine (ALAGLY1c), EC 3.4.11.23
   L-alanylglycine + H2O <=> L-alanine + Glycine  (cytosol)
   Genes: ECK4_RS12385 or ECK4_RS16890 or ECK4_RS02060 or ECK4_RS03435 or ECK4_RS00780 or ECK4_RS05150 or ECK4_RS08920 or (ECK4_RS05150 or ECK4_RS14480)
   MetaNetX MNXR63968

5. Hydrolysis of L-alanyl-L-histidine (ALAHIS1c), EC 3.4.11.23
   L-alanyl-L-histidine + H2O <=> L-alanine + L-histidine  (cytosol)
   Genes: ECK4_RS12385 or ECK4_RS16890 or ECK4_RS02060 or ECK4_RS03435 or ECK4_RS00780 or ECK4_RS05150 or ECK4_RS08920 or (ECK4_RS05150 or ECK4_RS14480)
   MetaNetX MNXR63969

6. Hydrolysis of L-alanyl-L-leucine (ALALEU1c), EC 3.4.11.23
   L-alanyl-L-leucine + H2O <=> L-alanine + L-leucine  (cytosol)
   Genes: ECK4_RS12385 or ECK4_RS16890 or ECK4_RS02060 or ECK4_RS03435 or ECK4_RS00780 or ECK4_RS05150 or ECK4_RS08920 or (ECK4_RS05150 or ECK4_RS14480)
   MetaNetX MNXR14387

7. Hydrolysis of L-alanyl-L-threonine (ALATHR1c), EC 3.4.11.23
   L-alanyl-L-threonine + H2O <=> L-alanine + L-threonine  (cytosol)
   Genes: ECK4_RS12385 or ECK4_RS16890 or ECK4_RS02060 or ECK4_RS03435 or ECK4_RS00780 or ECK4_RS05150 or ECK4_RS08920 or (ECK4_RS14480 or ECK4_RS05150)
   MetaNetX MNXR80879

8. Hydrolysis of L-methionyl-L-alanine (METALA1c), EC 3.4.11.23
   H2O + L-methionyl-L-alanine <=> L-alanine + L-methionine  (cytosol)
   Genes: ECK4_RS12385 or ECK4_RS16890 or ECK4_RS02060 or ECK4_RS03435 or ECK4_RS00780 or ECK4_RS05150 or ECK4_RS08920 or (ECK4_RS05150 or ECK4_RS14480)
   MetaNetX MNXR80876

9. Hydrolysis of Glycyl-L-methionine (GLYMET1c), EC 3.4.11.23
   Glycyl-L-methionine + H2O <=> Glycine + L-methionine  (cytosol)
   Genes: ECK4_RS12385 or ECK4_RS16890 or ECK4_RS02060 or ECK4_RS03435 or ECK4_RS00780 or ECK4_RS05150 or ECK4_RS08920 or (ECK4_RS14480 or ECK4_RS05150)
   MetaNetX MNXR63965

10. Hydrolysis of Glycyl-L-asparagine (GLYASN1c), EC 3.4.11.23
   Glycyl-L-asparagine + H2O <=> L-asparagine + Glycine  (cytosol)
   Genes: ECK4_RS12385 or ECK4_RS16890 or ECK4_RS02060 or ECK4_RS03435 or ECK4_RS00780 or ECK4_RS05150 or ECK4_RS08920 or (ECK4_RS14480 or ECK4_RS05150)
   MetaNetX MNXR63971

11. Hydrolysis of Glycyl-L-aspartate (GLYASP1c), EC 3.4.11.23
   Glycyl-L-aspartate + H2O <=> L-aspartate + Glycine  (cytosol)
   Genes: ECK4_RS12385 or ECK4_RS16890 or ECK4_RS02060 or ECK4_RS03435 or ECK4_RS00780 or ECK4_RS05150 or ECK4_RS08920 or (ECK4_RS05150 or ECK4_RS14480)
   MetaNetX MNXR63975

12. Hydrolysis of Glycyl-L-glutamine (GLYGLN1c), EC 3.4.11.23
   Glycyl-L-glutamine + H2O <=> L-glutamine + Glycine  (cytosol)
   Genes: ECK4_RS12385 or ECK4_RS16890 or ECK4_RS02060 or ECK4_RS03435 or ECK4_RS00780 or ECK4_RS05150 or ECK4_RS08920 or (ECK4_RS05150 or ECK4_RS14480)
   MetaNetX MNXR63972

13. Hydrolysis of Glycyl-L-glutamate (GLYGLU1c), EC 3.4.11.23
   Glycyl-L-glutamate + H2O <=> L-glutamate + Glycine  (cytosol)
   Genes: ECK4_RS12385 or ECK4_RS16890 or ECK4_RS02060 or ECK4_RS03435 or ECK4_RS00780 or ECK4_RS05150 or ECK4_RS08920 or (ECK4_RS05150 or ECK4_RS14480)
   MetaNetX MNXR63973

14. Hydrolysis of Glycylleucine (GLYLEUHYDROc), EC 3.4.11.2
   Glycylleucine + H2O <=> Glycine + L-leucine  (cytosol)
   Genes: ECK4_RS12385 or ECK4_RS16890 or ECK4_RS02060 or ECK4_RS03435 or ECK4_RS00780 or ECK4_RS05150 or ECK4_RS08920 or (ECK4_RS14480 or ECK4_RS05150)
   MetaNetX MNXR100349

15. Hydrolysis of Glycylphenylalanine (GLYPHEHYc), EC 3.4.11.2
   Glycylphenylalanine + H2O <=> Glycine + L-phenylalanine  (cytosol)
   Genes: ECK4_RS12385 or ECK4_RS16890 or ECK4_RS02060 or ECK4_RS03435 or ECK4_RS00780 or ECK4_RS05150 or ECK4_RS08920 or (ECK4_RS14480 or ECK4_RS05150)
   MetaNetX MNXR100357

16. Hydrolysis of Prolylglycine (GLYPROPRO1c), EC 3.4.13.18
   Glycylproline + H2O <=> Glycine + L-proline  (cytosol)
   Genes: ECK4_RS12385 or ECK4_RS16890 or ECK4_RS02060 or ECK4_RS03435 or ECK4_RS00780 or ECK4_RS05150 or ECK4_RS08920 or (ECK4_RS14480 or ECK4_RS05150)
   MetaNetX MNXR100360

17. Hydrolysis of Glycyl-L-tyrosine (GLYTYR1c), EC 3.4.11.23
   Glycyl-L-tyrosine + H2O <=> Glycine + L-tyrosine  (cytosol)
   Genes: ECK4_RS12385 or ECK4_RS16890 or ECK4_RS02060 or ECK4_RS03435 or ECK4_RS00780 or ECK4_RS05150 or ECK4_RS08920 or (ECK4_RS05150 or ECK4_RS14480)
   MetaNetX MNXR29607

18. Gly-Cys aminopeptidase (AMPTASEGC)
   Gly-Cys + H2O => L-cysteine + Glycine  (cytosol)
   Genes: ECK4_RS12385 or ECK4_RS16890 or ECK4_RS02060 or ECK4_RS03435 or ECK4_RS00780 or ECK4_RS05150 or ECK4_RS08920 or (ECK4_RS05150 or ECK4_RS14480)
   MetaNetX MNXR29604